caffeine degradation II in an organism or community that the file does not name
Subsystem of metaCyc (sthiele/pyasp), a genome-scale metabolic model of an organism or community that the file does not name. It holds 4 reactions.
The model file names no subsystems; reactions are grouped by the subsystem or pathway that their identifiers have in BiGG, VMH, KEGG or MetaCyc, so a group may be only a fragment of its pathway.

- caffeine: C8H10N4O2 <=> 1,3,7-trimethylurate: C8H10N4O3 in the CCO-CYTOSOL. RXN-11548, no gene assigned.
- 1,3,7-trimethylurate: C8H10N4O3 <=> 1,3,7,9-tetramethylurate: C9H12N4O3 in the CCO-CYTOSOL. RXN-11549, no gene assigned.
- 1,3,7,9-tetramethylurate: C9H12N4O3 <=> O(2),1,7,9-tetramethylurate: C9H12N4O3 in the CCO-CYTOSOL. RXN-11550, no gene assigned.
- O(2),1,7,9-tetramethylurate: C9H12N4O3 <=> O(2),1,9-trimethylurate: C8H10N4O3 in the CCO-CYTOSOL. RXN-11551, no gene assigned.